# Biosynthesis of secondary metabolites - Bartonella taylorii (part 2 of 2)
KEGG pathway btay01110
Organism: Bartonella taylorii (Prokaryotes > Bacteria > Alphaproteobacteria > Bartonella)
The steps and any description are KEGG's general ones. This genome's genes are matched to them by orthology.

## Further reactions
Malonyl-CoA <=> Dodecanoyl-[acyl-carrier protein]. Malonyl-CoA + Acetyl-CoA <=> Dodecanoyl-[acyl-carrier protein] (R11671). Catalysed by 3-oxoacyl-[acyl-carrier protein] reductase: fabG (LAJ60_00295); enoyl-[acyl-carrier protein] reductase I: fabI (LAJ60_06805), fabI (LAJ60_08035); [acyl-carrier-protein] S-malonyltransferase: fabD.
L-Aspartate <=> Oxaloacetate. L-Aspartate + 2-Oxoglutarate <=> Oxaloacetate + L-Glutamate (R00355, EC 2.6.1.1). Catalysed by aspartate aminotransferase: LAJ60_03190.
Pyruvate <=> Phosphoenolpyruvate. ATP + Pyruvate <=> ADP + Phosphoenolpyruvate (R00200, EC 2.7.1.40). Catalysed by pyruvate kinase: pyk (LAJ60_05450).
Pyruvate <=> Acetyl-CoA. Pyruvate + CoA + NAD+ <=> Acetyl-CoA + CO2 + NADH + H+ (R00209, EC 1.2.1.104). Catalysed by pyruvate dehydrogenase E1 component subunit alpha: pdhA (LAJ60_00495); pyruvate dehydrogenase E1 component subunit beta: LAJ60_00500; dihydrolipoyl dehydrogenase: lpdA; pyruvate dehydrogenase E2 component (dihydrolipoyllysine-residue acetyltransferase): LAJ60_00505.
L-Tyrosine <=> 3-(4-Hydroxyphenyl)pyruvate. L-Tyrosine + 2-Oxoglutarate <=> 3-(4-Hydroxyphenyl)pyruvate + L-Glutamate (R00734, EC 2.6.1.1). Catalysed by aspartate aminotransferase: LAJ60_03190.
Dimethylallyl diphosphate <=> tRNA containing 6-isopentenyladenosine. Dimethylallyl diphosphate + tRNA adenine <=> Diphosphate + tRNA containing 6-isopentenyladenosine (R01122, EC 2.5.1.75). Catalysed by tRNA dimethylallyltransferase: miaA (LAJ60_02855).
Dimethylallyl diphosphate <=> 1-Hydroxy-2-methyl-2-butenyl 4-diphosphate. Dimethylallyl diphosphate + 2 Oxidized ferredoxin + H2O <=> 1-Hydroxy-2-methyl-2-butenyl 4-diphosphate + 2 Reduced ferredoxin + 2 H+ (R08210, EC 1.17.7.4). Catalysed by 4-hydroxy-3-methylbut-2-en-1-yl diphosphate reductase: ispH.
2-Oxoglutarate <=> Succinyl-CoA. 2-Oxoglutarate + CoA + NAD+ <=> Succinyl-CoA + CO2 + NADH + H+ (R08549, EC 1.2.1.105). Catalysed by 2-oxoglutarate dehydrogenase E1 component: LAJ60_06135; dihydrolipoyl dehydrogenase: lpdA; 2-oxoglutarate dehydrogenase E2 component (dihydrolipoamide succinyltransferase): odhB (LAJ60_06130).
L-Glutamate <=> L-Glutamyl 5-phosphate. ATP + L-Glutamate <=> ADP + L-Glutamyl 5-phosphate (R00239, EC 2.7.2.11). Catalysed by glutamate 5-kinase: proB (LAJ60_06975).
L-Glutamate <=> N-Acetyl-L-glutamate. Acetyl-CoA + L-Glutamate <=> CoA + N-Acetyl-L-glutamate (R00259, EC 2.3.1.1). Catalysed by glutamate N-acetyltransferase / amino-acid N-acetyltransferase: argJ (LAJ60_07190).
N-Acetyl-L-glutamate <=> N-Acetyl-L-glutamate 5-phosphate. ATP + N-Acetyl-L-glutamate <=> ADP + N-Acetyl-L-glutamate 5-phosphate (R02649, EC 2.7.2.8). Catalysed by acetylglutamate kinase: argB (LAJ60_06525).
Heme <=> Heme O. Heme + H2O + trans,trans-Farnesyl diphosphate <=> Heme O + Diphosphate (R07411, EC 2.5.1.141). Catalysed by heme o synthase: cyoE (LAJ60_08080).
Heme O <=> Heme A. Heme O + H2O + 2 Acceptor <=> Heme A + 2 Reduced acceptor (R07412, EC 1.17.99.9). Catalysed by heme a synthase: LAJ60_01695.
3-Phospho-D-glycerate <=> 3-Phospho-D-glyceroyl phosphate. ATP + 3-Phospho-D-glycerate <=> ADP + 3-Phospho-D-glyceroyl phosphate (R01512, EC 2.7.2.3). Catalysed by phosphoglycerate kinase: LAJ60_05420.
3-Phospho-D-glycerate <=> 3-Phosphonooxypyruvate. 3-Phospho-D-glycerate + NAD+ <=> 3-Phosphonooxypyruvate + NADH + H+ (R01513, EC 1.1.1.95). Catalysed by D-3-phosphoglycerate dehydrogenase / 2-oxoglutarate reductase: LAJ60_02830.
L-Serine <=> Pyruvate. L-Serine <=> Pyruvate + Ammonia (R00220, EC 4.3.1.17, 4.3.1.19). Catalysed by L-serine dehydratase: LAJ60_00695; threonine dehydratase: ilvA (LAJ60_02370).
O-Phospho-L-serine <=> 3-Phosphonooxypyruvate. O-Phospho-L-serine + 2-Oxoglutarate <=> 3-Phosphonooxypyruvate + L-Glutamate (R04173, EC 2.6.1.52). Catalysed by phosphoserine aminotransferase: LAJ60_07690.
2-Oxo-5-methylthiopentanoic acid <=> Homomethionine. 2-Oxo-5-methylthiopentanoic acid + L-Amino acid <=> Homomethionine + 2-Oxo acid (R08622, EC 2.6.1.-). Catalysed by branched-chain amino acid aminotransferase: LAJ60_02005.
2-Phospho-D-glycerate <=> Phosphoenolpyruvate. 2-Phospho-D-glycerate <=> Phosphoenolpyruvate + H2O (R00658, EC 4.2.1.11). Catalysed by enolase 1/2/3: eno (LAJ60_00475).
2-Phospho-D-glycerate <=> 3-Phospho-D-glycerate (R01518, EC 5.4.2.11). Catalysed by 2,3-bisphosphoglycerate-dependent phosphoglycerate mutase: LAJ60_04425.
Ammonia <=> L-Glutamine. L-Glutamine + H2O <=> L-Glutamate + Ammonia (R00256, EC 3.5.1.2, 6.3.5.5). Catalysed by carbamoyl-phosphate synthase large subunit: carB; carbamoyl-phosphate synthase small subunit: carA; phosphoribosylformylglycinamidine synthase subunit PurQ / glutaminase: purQ (LAJ60_01890).
L-Proline <=> (S)-1-Pyrroline-5-carboxylate. L-Proline + NAD+ <=> (S)-1-Pyrroline-5-carboxylate + NADH + H+ (R01248, EC 1.5.1.2). Catalysed by pyrroline-5-carboxylate reductase: LAJ60_04370.
L-Proline <=> (S)-1-Pyrroline-5-carboxylate. L-Proline + NADP+ <=> (S)-1-Pyrroline-5-carboxylate + NADPH + H+ (R01251, EC 1.5.1.2). Catalysed by pyrroline-5-carboxylate reductase: LAJ60_04370.
Links D-Glyceraldehyde and D-Glycerate. D-Glyceraldehyde + NAD+ + H2O <=> D-Glycerate + NADH + H+ (R01752, EC 1.2.1.3). Catalysed by aldehyde dehydrogenase (NAD+): LAJ60_07715.
CDP-diacylglycerol <=> Phosphatidylserine. CDP-diacylglycerol + L-Serine <=> CMP + Phosphatidylserine (R01800, EC 2.7.8.8). Catalysed by CDP-diacylglycerol---serine O-phosphatidyltransferase: pssA (LAJ60_00235).
Phosphatidylserine <=> Phosphatidylethanolamine. Phosphatidylserine <=> Phosphatidylethanolamine + CO2 (R02055, EC 4.1.1.65). Catalysed by phosphatidylserine decarboxylase: LAJ60_00230.
Phosphatidate <=> CDP-diacylglycerol. CTP + Phosphatidate <=> Diphosphate + CDP-diacylglycerol (R01799, EC 2.7.7.41). Catalysed by phosphatidate cytidylyltransferase: LAJ60_00755.
CDP-diacylglycerol <=> Phosphatidylcholine. CDP-diacylglycerol + Choline <=> CMP + Phosphatidylcholine (R05794, EC 2.7.8.24). Catalysed by phosphatidylcholine synthase: LAJ60_01290.
Phosphatidate <=> 1-Acyl-sn-glycerol 3-phosphate. Phosphatidate + CoA <=> 1-Acyl-sn-glycerol 3-phosphate + Acyl-CoA (R02241, EC 2.3.1.51). Catalysed by 1-acyl-sn-glycerol-3-phosphate acyltransferase: LAJ60_06025.
ADP <=> ATP. ATP + NDP <=> ADP + Nucleoside triphosphate (R00331, EC 2.7.4.6). Catalysed by nucleoside-diphosphate kinase: ndk (LAJ60_00385).
L-Glutamate 5-semialdehyde <=> L-Glutamyl 5-phosphate. L-Glutamate 5-semialdehyde + Orthophosphate + NADP+ <=> L-Glutamyl 5-phosphate + NADPH + H+ (R03313, EC 1.2.1.41). Catalysed by glutamate-5-semialdehyde dehydrogenase: LAJ60_06980.
N-Acetyl-L-glutamate 5-semialdehyde <=> N-Acetyl-L-glutamate 5-phosphate. N-Acetyl-L-glutamate 5-semialdehyde + Orthophosphate + NADP+ <=> N-Acetyl-L-glutamate 5-phosphate + NADPH + H+ (R03443, EC 1.2.1.38). Catalysed by N-acetyl-gamma-glutamyl-phosphate reductase: argC (LAJ60_01690).
L-Ornithine <=> Putrescine. L-Ornithine <=> Putrescine + CO2 (R00670, EC 4.1.1.17). Catalysed by ornithine decarboxylase: LAJ60_03520.
sn-Glycerol 3-phosphate <=> Glycerone phosphate. sn-Glycerol 3-phosphate + NAD+ <=> Glycerone phosphate + NADH + H+ (R00842, EC 1.1.1.94). Catalysed by glycerol-3-phosphate dehydrogenase (NAD(P)+): gpsA (LAJ60_06800).
sn-Glycerol 3-phosphate <=> Glycerone phosphate. sn-Glycerol 3-phosphate + NADP+ <=> Glycerone phosphate + NADPH + H+ (R00844, EC 1.1.1.94). Catalysed by glycerol-3-phosphate dehydrogenase (NAD(P)+): gpsA.
sn-Glycerol 3-phosphate <=> Glycerone phosphate. sn-Glycerol 3-phosphate + FAD <=> Glycerone phosphate + FADH2 (R00848, EC 1.1.5.3). Catalysed by glycerol-3-phosphate dehydrogenase: glpD (LAJ60_01525).
sn-Glycerol 3-phosphate <=> 1-Acyl-sn-glycerol 3-phosphate. Acyl phosphate + sn-Glycerol 3-phosphate <=> 1-Acyl-sn-glycerol 3-phosphate + Orthophosphate (R12241, EC 2.3.1.275). Catalysed by acyl phosphate:glycerol-3-phosphate acyltransferase: plsY (LAJ60_01470).
D-Ribulose 5-phosphate <=> D-Xylulose 5-phosphate (R01529, EC 5.1.3.1). Catalysed by ribulose-phosphate 3-epimerase: rpe (LAJ60_01865).
2-Polyprenyl-6-methoxyphenol <=> 2-Polyprenyl-6-methoxy-1,4-benzoquinone. 2-Polyprenyl-6-methoxyphenol + Oxygen <=> 2-Polyprenyl-6-methoxy-1,4-benzoquinone + H2O (R08773, EC 1.14.13.-). Catalysed by 2-octaprenyl-6-methoxyphenol hydroxylase: LAJ60_01285, LAJ60_05665.
2-Polyprenyl-6-methoxy-1,4-benzoquinone <=> 2-Polyprenyl-3-methyl-6-methoxy-1,4-benzoquinone. 2-Polyprenyl-6-methoxy-1,4-benzoquinone + S-Adenosyl-L-methionine <=> 2-Polyprenyl-3-methyl-6-methoxy-1,4-benzoquinone + S-Adenosyl-L-homocysteine (R08774). Catalysed by demethylmenaquinone methyltransferase / 2-methoxy-6-polyprenyl-1,4-benzoquinol methylase: ubiE.
D-Fructose 1,6-bisphosphate <=> Glycerone phosphate + D-Glyceraldehyde 3-phosphate (R01068, EC 4.1.2.13). Catalysed by fructose-bisphosphate aldolase, class I: LAJ60_05415.
D-Glyceraldehyde 3-phosphate <=> Glycerone phosphate (R01015, EC 5.3.1.1). Catalysed by triosephosphate isomerase (TIM): tpiA (LAJ60_00455).
D-Glyceraldehyde 3-phosphate <=> 3-Phospho-D-glyceroyl phosphate. D-Glyceraldehyde 3-phosphate + Orthophosphate + NAD+ <=> 3-Phospho-D-glyceroyl phosphate + NADH + H+ (R01061, EC 1.2.1.12). Catalysed by glyceraldehyde 3-phosphate dehydrogenase (phosphorylating): gap (LAJ60_05425).
D-Glyceraldehyde 3-phosphate + D-Fructose 6-phosphate <=> D-Erythrose 4-phosphate + D-Xylulose 5-phosphate. D-Fructose 6-phosphate + D-Glyceraldehyde 3-phosphate <=> D-Erythrose 4-phosphate + D-Xylulose 5-phosphate (R01067, EC 2.2.1.1). Catalysed by transketolase: tkt (LAJ60_05435), LAJ60_07490, LAJ60_07495.
D-Glyceraldehyde 3-phosphate + Sedoheptulose 7-phosphate <=> D-Xylulose 5-phosphate + D-Ribose 5-phosphate. Sedoheptulose 7-phosphate + D-Glyceraldehyde 3-phosphate <=> D-Ribose 5-phosphate + D-Xylulose 5-phosphate (R01641, EC 2.2.1.1). Catalysed by transketolase: tkt, LAJ60_07490, LAJ60_07495.
D-Ribose 5-phosphate <=> 5-Phospho-alpha-D-ribose 1-diphosphate. ATP + D-Ribose 5-phosphate <=> AMP + 5-Phospho-alpha-D-ribose 1-diphosphate (R01049, EC 2.7.6.1). Catalysed by ribose-phosphate pyrophosphokinase: LAJ60_03290.
D-Ribose 5-phosphate <=> D-Ribulose 5-phosphate (R01056, EC 5.3.1.6). Catalysed by ribose 5-phosphate isomerase A: rpiA (LAJ60_00835).
D-Glyceraldehyde 3-phosphate + Sedoheptulose 7-phosphate <=> D-Erythrose 4-phosphate + D-Fructose 6-phosphate. Sedoheptulose 7-phosphate + D-Glyceraldehyde 3-phosphate <=> D-Erythrose 4-phosphate + D-Fructose 6-phosphate (R08575, EC 2.2.1.2). Catalysed by transaldolase: fsa (LAJ60_05570).
D-Fructose 6-phosphate <=> D-Fructose 1,6-bisphosphate. D-Fructose 1,6-bisphosphate + H2O <=> D-Fructose 6-phosphate + Orthophosphate (R00762, EC 3.1.3.11). Catalysed by fructose-1,6-bisphosphatase II / sedoheptulose-1,7-bisphosphatase: glpX (LAJ60_02010).
2-Oxoadipate <=> Glutaryl-CoA. 2-Oxoadipate + CoA + NAD+ <=> Glutaryl-CoA + CO2 + NADH + H+ (R01933, EC 1.2.1.-). Catalysed by dihydrolipoyl dehydrogenase: lpdA; 2-oxoglutarate dehydrogenase E2 component (dihydrolipoamide succinyltransferase): odhB.
Prephenate <=> 3-(4-Hydroxyphenyl)pyruvate. Prephenate + NAD+ <=> 3-(4-Hydroxyphenyl)pyruvate + CO2 + NADH + H+ (R01728, EC 1.3.1.12). Catalysed by cyclohexadieny/prephenate dehydrogenase: LAJ60_05985.
Isocitrate <=> Oxalosuccinate. Isocitrate + NADP+ <=> Oxalosuccinate + NADPH + H+ (R01899, EC 1.1.1.42). Catalysed by isocitrate dehydrogenase: LAJ60_02025.
Oxalosuccinate <=> 2-Oxoglutarate. Oxalosuccinate <=> 2-Oxoglutarate + CO2 (R00268, EC 1.1.1.42). Catalysed by isocitrate dehydrogenase: LAJ60_02025.
(S)-Malate <=> Fumarate. (S)-Malate <=> Fumarate + H2O (R01082, EC 4.2.1.2). Catalysed by fumarate hydratase, class II: fumC (LAJ60_04170).
D-Glucose 1-phosphate <=> alpha-D-Glucose 6-phosphate (R00959, EC 5.4.2.2). Catalysed by phosphoglucomutase: LAJ60_04175.
alpha-D-Glucose 6-phosphate <=> beta-D-Glucose 6-phosphate (R02739, EC 5.3.1.9). Catalysed by glucose-6-phosphate isomerase: pgi (LAJ60_06855).
beta-D-Glucose 6-phosphate <=> D-Glucono-1,5-lactone 6-phosphate. beta-D-Glucose 6-phosphate + NADP+ <=> D-Glucono-1,5-lactone 6-phosphate + NADPH + H+ (R02736, EC 1.1.1.363, 1.1.1.49). Catalysed by glucose-6-phosphate 1-dehydrogenase: zwf (LAJ60_07795).
D-Glucono-1,5-lactone 6-phosphate <=> 6-Phospho-D-gluconate. D-Glucono-1,5-lactone 6-phosphate + H2O <=> 6-Phospho-D-gluconate (R02035, EC 3.1.1.31). Catalysed by 6-phosphogluconolactonase: pgl (LAJ60_07800).
beta-D-Glucose 6-phosphate <=> D-Glucono-1,5-lactone 6-phosphate. beta-D-Glucose 6-phosphate + NAD+ <=> D-Glucono-1,5-lactone 6-phosphate + NADH + H+ (R10907, EC 1.1.1.363). Catalysed by glucose-6-phosphate 1-dehydrogenase: zwf.
alpha-D-Glucose 6-phosphate <=> beta-D-Fructose 6-phosphate (R02740, EC 5.3.1.9). Catalysed by glucose-6-phosphate isomerase: pgi.
alpha-D-Glucose 6-phosphate <=> D-Fructose 6-phosphate (R13199, EC 5.3.1.9). Catalysed by glucose-6-phosphate isomerase: pgi.
D-Glucose 1-phosphate <=> D-Glucose 6-phosphate (R08639, EC 5.4.2.2). Catalysed by phosphoglucomutase: LAJ60_04175.
D-Glucose 6-phosphate <=> D-Fructose 6-phosphate (R00771, EC 5.3.1.9). Catalysed by glucose-6-phosphate isomerase: pgi.
1D-myo-Inositol 3-phosphate <=> myo-Inositol. 1D-myo-Inositol 3-phosphate + H2O <=> myo-Inositol + Orthophosphate (R01187, EC 3.1.3.25). Catalysed by myo-inositol-1(or 4)-monophosphatase: LAJ60_05390, LAJ60_07535.
Succinate <=> Succinyl-CoA. ATP + Succinate + CoA <=> ADP + Orthophosphate + Succinyl-CoA (R00405, EC 6.2.1.5). Catalysed by succinyl-CoA synthetase alpha subunit: sucD (LAJ60_06140); succinyl-CoA synthetase beta subunit: sucC (LAJ60_06145).
Succinate <=> Fumarate. Quinone + Succinate <=> Hydroquinone + Fumarate (R02164, EC 1.3.5.1). Catalysed by succinate dehydrogenase flavoprotein subunit: sdhA (LAJ60_05780); succinate dehydrogenase iron-sulfur subunit: LAJ60_05775; succinate dehydrogenase cytochrome b subunit: sdhC (LAJ60_05790); succinate dehydrogenase membrane anchor subunit: sdhD (LAJ60_05785).
L-Threonine <=> 2-Oxobutanoate. L-Threonine <=> 2-Oxobutanoate + Ammonia (R00996, EC 4.3.1.19). Catalysed by threonine dehydratase: ilvA.
Aminofructose 6-phosphate <=> Iminoerythrose 4-phosphate. Aminofructose 6-phosphate + D-Ribose 5-phosphate <=> Iminoerythrose 4-phosphate + Sedoheptulose 7-phosphate (R06590, EC 2.2.1.1). Catalysed by transketolase: tkt, LAJ60_07490, LAJ60_07495.
AMP <=> ADP. ATP + AMP <=> 2 ADP (R00127, EC 2.7.4.3). Catalysed by adenylate kinase: LAJ60_02165.
IMP <=> 1-(5'-Phosphoribosyl)-5-formamido-4-imidazolecarboxamide. IMP + H2O <=> 1-(5'-Phosphoribosyl)-5-formamido-4-imidazolecarboxamide (R01127, EC 3.5.4.10). Catalysed by phosphoribosylaminoimidazolecarboxamide formyltransferase / IMP cyclohydrolase: purH (LAJ60_05860).
IMP <=> Xanthosine 5'-phosphate. IMP + NAD+ + H2O <=> Xanthosine 5'-phosphate + NADH + H+ (R01130, EC 1.1.1.205). Catalysed by IMP dehydrogenase: guaB (LAJ60_07085).
L-Asparagine <=> L-Aspartate. L-Asparagine + H2O <=> L-Aspartate + Ammonia (R00485, EC 3.5.1.1). Catalysed by L-asparaginase: LAJ60_07215.
Ethanol <=> Acetaldehyde. Ethanol + NAD+ <=> Acetaldehyde + NADH + H+ (R00754, EC 1.1.1.1). Catalysed by alcohol dehydrogenase: LAJ60_01740.
5-Phosphoribosylamine <=> 5-Phospho-alpha-D-ribose 1-diphosphate. 5-Phosphoribosylamine + Diphosphate + L-Glutamate <=> L-Glutamine + 5-Phospho-alpha-D-ribose 1-diphosphate + H2O (R01072, EC 2.4.2.14). Catalysed by amidophosphoribosyltransferase: purF (LAJ60_00245).
L-Leucine <=> 4-Methyl-2-oxopentanoate. L-Leucine + 2-Oxoglutarate <=> 4-Methyl-2-oxopentanoate + L-Glutamate (R01090, EC 2.6.1.42). Catalysed by branched-chain amino acid aminotransferase: LAJ60_02005.
Apo-[acyl-carrier protein] <=> Acyl-carrier protein. CoA + Apo-[acyl-carrier protein] <=> Adenosine 3',5'-bisphosphate + Acyl-carrier protein (R01625, EC 2.7.8.7). Catalysed by holo-[acyl-carrier protein] synthase: acpS (LAJ60_00160).
N-Acetylornithine <=> N-Acetyl-L-glutamate 5-semialdehyde. N-Acetylornithine + 2-Oxoglutarate <=> N-Acetyl-L-glutamate 5-semialdehyde + L-Glutamate (R02283, EC 2.6.1.11). Catalysed by acetylornithine/N-succinyldiaminopimelate aminotransferase: LAJ60_06715.
5-Phosphoribosylamine <=> 5'-Phosphoribosylglycinamide. ATP + 5-Phosphoribosylamine + Glycine <=> ADP + Orthophosphate + 5'-Phosphoribosylglycinamide (R04144, EC 6.3.4.13). Catalysed by phosphoribosylamine---glycine ligase: purD (LAJ60_08015).
5'-Phosphoribosylglycinamide <=> 5'-Phosphoribosyl-N-formylglycinamide. 10-Formyltetrahydrofolate + 5'-Phosphoribosylglycinamide <=> Tetrahydrofolate + 5'-Phosphoribosyl-N-formylglycinamide (R04325, EC 2.1.2.2). Catalysed by phosphoribosylglycinamide formyltransferase 1: purN (LAJ60_01840).
5'-Phosphoribosyl-N-formylglycinamide <=> 2-(Formamido)-N1-(5'-phosphoribosyl)acetamidine. ATP + 5'-Phosphoribosyl-N-formylglycinamide + L-Glutamine + H2O <=> ADP + Orthophosphate + 2-(Formamido)-N1-(5'-phosphoribosyl)acetamidine + L-Glutamate (R04463, EC 6.3.5.3). Catalysed by phosphoribosylformylglycinamidine synthase subunit PurS: purS (LAJ60_01885); phosphoribosylformylglycinamidine synthase subunit PurQ / glutaminase: purQ; phosphoribosylformylglycinamidine synthase subunit PurL: purL (LAJ60_01895).
2-(Formamido)-N1-(5'-phosphoribosyl)acetamidine <=> Aminoimidazole ribotide. ATP + 2-(Formamido)-N1-(5'-phosphoribosyl)acetamidine <=> ADP + Orthophosphate + Aminoimidazole ribotide (R04208, EC 6.3.3.1). Catalysed by phosphoribosylformylglycinamidine cyclo-ligase: purM (LAJ60_01835).
Aminoimidazole ribotide <=> 5-Carboxyamino-1-(5-phospho-D-ribosyl)imidazole. ATP + Aminoimidazole ribotide + HCO3- <=> ADP + Orthophosphate + 5-Carboxyamino-1-(5-phospho-D-ribosyl)imidazole (R07404, EC 6.3.4.18). Catalysed by 5-(carboxyamino)imidazole ribonucleotide synthase: LAJ60_05010.
5-Carboxyamino-1-(5-phospho-D-ribosyl)imidazole <=> 1-(5-Phospho-D-ribosyl)-5-amino-4-imidazolecarboxylate (R07405, EC 5.4.99.18). Catalysed by 5-(carboxyamino)imidazole ribonucleotide mutase: purE (LAJ60_05005).
1-(5-Phospho-D-ribosyl)-5-amino-4-imidazolecarboxylate <=> 1-(5'-Phosphoribosyl)-5-amino-4-(N-succinocarboxamide)-imidazole. ATP + 1-(5-Phospho-D-ribosyl)-5-amino-4-imidazolecarboxylate + L-Aspartate <=> ADP + Orthophosphate + 1-(5'-Phosphoribosyl)-5-amino-4-(N-succinocarboxamide)-imidazole (R04591, EC 6.3.2.6). Catalysed by phosphoribosylaminoimidazole-succinocarboxamide synthase: LAJ60_01880.
1-(5'-Phosphoribosyl)-5-amino-4-(N-succinocarboxamide)-imidazole <=> 1-(5'-Phosphoribosyl)-5-amino-4-imidazolecarboxamide. 1-(5'-Phosphoribosyl)-5-amino-4-(N-succinocarboxamide)-imidazole <=> Fumarate + 1-(5'-Phosphoribosyl)-5-amino-4-imidazolecarboxamide (R04559, EC 4.3.2.2). Catalysed by adenylosuccinate lyase: purB (LAJ60_01870).
1-(5'-Phosphoribosyl)-5-amino-4-imidazolecarboxamide <=> 1-(5'-Phosphoribosyl)-5-formamido-4-imidazolecarboxamide. 10-Formyltetrahydrofolate + 1-(5'-Phosphoribosyl)-5-amino-4-imidazolecarboxamide <=> Tetrahydrofolate + 1-(5'-Phosphoribosyl)-5-formamido-4-imidazolecarboxamide (R04560, EC 2.1.2.3). Catalysed by phosphoribosylaminoimidazolecarboxamide formyltransferase / IMP cyclohydrolase: purH.
2-Octaprenyl-6-methoxy-1,4-benzoquinone <=> 2-Octaprenyl-3-methyl-6-methoxy-1,4-benzoquinone. 2-Octaprenyl-6-methoxy-1,4-benzoquinone + S-Adenosyl-L-methionine <=> 2-Octaprenyl-3-methyl-6-methoxy-1,4-benzoquinone + S-Adenosyl-L-homocysteine (R04990). Catalysed by demethylmenaquinone methyltransferase / 2-methoxy-6-polyprenyl-1,4-benzoquinol methylase: ubiE.
2-Octaprenyl-3-methyl-5-hydroxy-6-methoxy-1,4-benzoquinone <=> Ubiquinone-8. 2-Octaprenyl-3-methyl-5-hydroxy-6-methoxy-1,4-benzoquinone + S-Adenosyl-L-methionine <=> Ubiquinone-8 + S-Adenosyl-L-homocysteine (R05614, EC 2.1.1.64). Catalysed by 2-polyprenyl-6-hydroxyphenyl methylase / 3-demethylubiquinone-9 3-methyltransferase: ubiG.
UDP-glucose <=> D-Glucose 1-phosphate. UTP + D-Glucose 1-phosphate <=> Diphosphate + UDP-glucose (R00289, EC 2.7.7.9). Catalysed by UTP--glucose-1-phosphate uridylyltransferase: galU (LAJ60_07060).
Prephytoene diphosphate <=> all-trans-Phytoene + Diphosphate (R07270, EC 2.5.1.32). Catalysed by 15-cis-phytoene synthase: LAJ60_00445.
Enzyme N6-(dihydrolipoyl)lysine + NAD+ <=> Enzyme N6-(lipoyl)lysine + NADH + H+ (R07618, EC 1.8.1.4). Catalysed by dihydrolipoyl dehydrogenase: lpdA.

## Other genes on the map
ppdK (LAJ60_08165): pyruvate, phosphate dikinase [K01006; EC 2.7.9.1]
plsX (LAJ60_01645): phosphate acyltransferase PlsX [K03621; EC 2.3.1.274]

## Modules complete in this genome
Shikimate pathway, phosphoenolpyruvate + erythrose-4P => chorismate (M00022)
Threonine biosynthesis, aspartate => homoserine => threonine (M00018)

## Related pathways
Glycolysis / Gluconeogenesis; Citrate cycle (TCA cycle); Pentose phosphate pathway; Ubiquinone and other terpenoid-quinone biosynthesis; Arginine biosynthesis; Purine metabolism; Alanine, aspartate and glutamate metabolism; Glycine, serine and threonine metabolism; Monobactam biosynthesis; Cysteine and methionine metabolism; Valine, leucine and isoleucine degradation; Valine, leucine and isoleucine biosynthesis; Lysine biosynthesis; Carbapenem biosynthesis; Histidine metabolism; Tryptophan metabolism; Phenylalanine, tyrosine and tryptophan biosynthesis; Novobiocin biosynthesis; Cyanoamino acid metabolism; Starch and sucrose metabolism; Streptomycin biosynthesis; Glycerophospholipid metabolism; Glyoxylate and dicarboxylate metabolism; Butanoate metabolism; Riboflavin metabolism; Pantothenate and CoA biosynthesis; Porphyrin metabolism; Terpenoid backbone biosynthesis; Carotenoid biosynthesis; Biosynthesis of various plant secondary metabolites
